B_producta (DriesClose/Validation-PaRMMoSaHN): peptidoglycan recycling I
Organism: an organism or community that the file does not name
15 reactions and 6 genes.

1. chitobiose N-acetylglucosaminohydrolase, EC 3.2.1.52, 3.2.1.29, 3.2.1.30
   H2O + Chitobiose -> 2 N-Acetyl-D-glucosamine  (cytosol)
   Genes: OCPOBL_21200

2. UTP:N-acetyl-alpha-D-glucosamine-1-phosphate uridylyltransferase, EC 2.7.7.23
   UTP + N-Acetyl-D-glucosamine1-phosphate <-> PPi + UDP-N-acetylglucosamine  (cytosol)

3. Phosphoenolpyruvate:UDP-N-acetyl-D-glucosamine 1-carboxyvinyl-transferase, EC 2.5.1.7
   Phosphoenolpyruvate + UDP-N-acetylglucosamine -> Phosphate + UDP-N-acetylglucosamine enolpyruvate  (cytosol)
   Genes: OCPOBL_02185 or OCPOBL_18440

4. UDP-N-acetylmuramate:NADP+ oxidoreductase, EC 1.3.1.98, 1.1.1.158
   H+ + NADH + UDP-N-acetylglucosamine enolpyruvate -> NAD + UDP-MurNAc  (cytosol)
   Genes: OCPOBL_24645

5. UDP-N-acetylmuramate:NADP+ oxidoreductase, EC 1.3.1.98, 1.1.1.158
   H+ + NADPH + UDP-N-acetylglucosamine enolpyruvate -> NADP + UDP-MurNAc  (cytosol)
   Genes: OCPOBL_24645

6. N-Acetyl-D-glucosamine-6-phosphate amidohydrolase, EC 3.5.1.25, 3.5.1.80
   H2O + N-Acetyl-D-glucosamine 6-phosphate -> Acetate + D-Glucosamine phosphate  (cytosol)
   Genes: OCPOBL_19795

7. N-Acetyl-D-galactosamine 6-phosphate amidohydrolase, EC 3.5.1.25, 3.5.1.80
   H2O + N-Acetyl-D-galactosamine 6-phosphate <-> Acetate + D-Galactosamine 6-phosphate  (cytosol)
   Genes: OCPOBL_19795

8. D-Glucosamine 1-phosphate 1,6-phosphomutase, EC 5.4.2.10
   D-Glucosamine1-phosphate <-> D-Glucosamine phosphate  (cytosol)
   Genes: OCPOBL_27330

9. beta-D-Galactosyl-1,4-beta-D-glucosylceramide N-acetylhexosaminohydrolase, EC 3.2.1.52, 3.2.1.29, 3.2.1.30
   H2O + GA2 -> LacCer + N-Acetyl-D-chondrosamine  (cytosol)
   Genes: OCPOBL_21200

10. Trihexosylceramide N-acetylhexosaminohydrolase, EC 3.2.1.52, 3.2.1.29, 3.2.1.30
   H2O + Globoside -> N-Acetyl-D-chondrosamine + Trihexosylceramide  (cytosol)
   Genes: OCPOBL_21200

11. N-Acetyl-D-galactosaminyl-(N-acetylneuraminyl)-D-galactosyl-D- glucosylceramide N-acetylhexosaminohydrolase, EC 3.2.1.52, 3.2.1.29, 3.2.1.30
   H2O + GM2 -> N-Acetyl-D-chondrosamine + GM3  (cytosol)
   Genes: OCPOBL_21200

12. chitobiose N-acetylglucosaminohydrolase, EC 3.2.1.52, 3.2.1.29, 3.2.1.30
   H2O + Chitobiose -> 2 N-Acetyl-beta-D-glucosamine  (cytosol)
   Genes: OCPOBL_21200

13. beta-D-Galactosyl-1,4-beta-D-glucosylceramide N-acetylhexosaminohydrolase, EC 3.2.1.52, 3.2.1.29, 3.2.1.30
   H2O + GA2 -> LacCer + N-Acetyl-beta-D-galactosamine  (cytosol)
   Genes: OCPOBL_21200

14. Trihexosylceramide N-acetylhexosaminohydrolase, EC 3.2.1.52, 3.2.1.29, 3.2.1.30
   H2O + Globoside -> Trihexosylceramide + N-Acetyl-beta-D-galactosamine  (cytosol)
   Genes: OCPOBL_21200

15. N-Acetyl-D-galactosaminyl-(N-acetylneuraminyl)-D-galactosyl-D- glucosylceramide N-acetylhexosaminohydrolase, EC 3.2.1.52, 3.2.1.29, 3.2.1.30
   H2O + GM2 -> GM3 + N-Acetyl-beta-D-galactosamine  (cytosol)
   Genes: OCPOBL_21200

Genes: OCPOBL_21200, OCPOBL_02185, OCPOBL_18440, OCPOBL_19795, OCPOBL_27330, OCPOBL_24645